# Metabolic pathways - Agrococcus sp. SGAir0287 (part 1 of 6)
KEGG pathway agg01100
Organism: Agrococcus sp. SGAir0287 (Prokaryotes > Bacteria > Actinomycetota > Agrococcus)
The steps and any description are KEGG's general ones. This genome's genes are matched to them by orthology.
Class: Pathway map

Pentose phosphate pathway (Pentose phosphate cycle) (module M00004, complete in this genome):
1. beta-D-Glucose 6-phosphate <=> D-Glucono-1,5-lactone 6-phosphate. beta-D-Glucose 6-phosphate + NADP+ <=> D-Glucono-1,5-lactone 6-phosphate + NADPH + H+ (R02736, EC 1.1.1.363, 1.1.1.49). Catalysed by glucose-6-phosphate 1-dehydrogenase: C1N71_01040, C1N71_07335. Alternatively: beta-D-Glucose 6-phosphate + NAD+ <=> D-Glucono-1,5-lactone 6-phosphate + NADH + H+ (R10907, EC 1.1.1.363). Catalysed by glucose-6-phosphate 1-dehydrogenase: C1N71_01040, C1N71_07335.
2. D-Glucono-1,5-lactone 6-phosphate <=> 6-Phospho-D-gluconate. D-Glucono-1,5-lactone 6-phosphate + H2O <=> 6-Phospho-D-gluconate (R02035, EC 3.1.1.31). Catalysed by 6-phosphogluconolactonase: pgl (C1N71_07345).
3. 6-Phospho-D-gluconate <=> D-Ribulose 5-phosphate. 6-Phospho-D-gluconate + NADP+ <=> D-Ribulose 5-phosphate + CO2 + NADPH + H+ (R01528, EC 1.1.1.44). Catalysed by 6-phosphogluconate dehydrogenase: gnd (C1N71_00015), C1N71_03895. Alternatively: 6-Phospho-D-gluconate + NAD+ <=> D-Ribulose 5-phosphate + CO2 + NADH + H+ (R10221, EC 1.1.1.343). Catalysed by 6-phosphogluconate dehydrogenase: gnd, C1N71_03895.
4. D-Ribulose 5-phosphate <=> D-Xylulose 5-phosphate (R01529, EC 5.1.3.1). Catalysed by ribulose-phosphate 3-epimerase: C1N71_00970, rpe (C1N71_07570).
5. From the product of step 3: D-Ribulose 5-phosphate <=> D-Ribose 5-phosphate. D-Ribose 5-phosphate <=> D-Ribulose 5-phosphate (R01056, EC 5.3.1.6). Catalysed by ribose 5-phosphate isomerase B: C1N71_00380, C1N71_05980, C1N71_10435.
6. D-Ribose 5-phosphate + D-Xylulose 5-phosphate <=> Sedoheptulose 7-phosphate + D-Glyceraldehyde 3-phosphate. Sedoheptulose 7-phosphate + D-Glyceraldehyde 3-phosphate <=> D-Ribose 5-phosphate + D-Xylulose 5-phosphate (R01641, EC 2.2.1.1). Catalysed by transketolase: C1N71_07320, C1N71_13395, C1N71_13400, C1N71_14060.
7. Sedoheptulose 7-phosphate + D-Glyceraldehyde 3-phosphate <=> D-Erythrose 4-phosphate + D-Fructose 6-phosphate (R08575, EC 2.2.1.2). Catalysed by transaldolase: C1N71_01005, tal (C1N71_07325).
8. D-Erythrose 4-phosphate + D-Xylulose 5-phosphate <=> D-Fructose 6-phosphate + D-Glyceraldehyde 3-phosphate. D-Fructose 6-phosphate + D-Glyceraldehyde 3-phosphate <=> D-Erythrose 4-phosphate + D-Xylulose 5-phosphate (R01067, EC 2.2.1.1). Catalysed by transketolase: C1N71_07320, C1N71_13395, C1N71_13400, C1N71_14060.
9. D-Fructose 6-phosphate <=> alpha-D-Glucose 6-phosphate. alpha-D-Glucose 6-phosphate <=> D-Fructose 6-phosphate (R13199, EC 5.3.1.9). Catalysed by glucose-6-phosphate isomerase: C1N71_07330.
10. alpha-D-Glucose 6-phosphate <=> beta-D-Glucose 6-phosphate (R02739, EC 5.3.1.9). Catalysed by glucose-6-phosphate isomerase: C1N71_07330.

Citrate cycle (TCA cycle, Krebs cycle) (module M00009, complete in this genome):
1. Acetyl-CoA + Oxaloacetate <=> Citrate. Citrate + CoA <=> Acetyl-CoA + H2O + Oxaloacetate (R00351, EC 2.3.3.1, 2.3.3.5). Catalysed by citrate synthase: C1N71_04810; 2-methylcitrate synthase: C1N71_06340.
2. Citrate <=> Isocitrate. Citrate <=> cis-Aconitate + H2O (R01325, EC 4.2.1.3). Catalysed by aconitate hydratase A / 2-methylisocitrate dehydratase: acnA (C1N71_07900). Then: Isocitrate <=> cis-Aconitate + H2O (R01900, EC 4.2.1.3). Catalysed by aconitate hydratase A / 2-methylisocitrate dehydratase: acnA. Alternatively: Citrate <=> Isocitrate (R01324, EC 4.2.1.3). Catalysed by aconitate hydratase A / 2-methylisocitrate dehydratase: acnA.
3. Isocitrate <=> 2-Oxoglutarate. Isocitrate + NADP+ <=> Oxalosuccinate + NADPH + H+ (R01899, EC 1.1.1.42). Catalysed by isocitrate dehydrogenase: C1N71_11540. Then: Oxalosuccinate <=> 2-Oxoglutarate + CO2 (R00268, EC 1.1.1.42). Catalysed by isocitrate dehydrogenase: C1N71_11540. Alternatively: Isocitrate + NADP+ <=> 2-Oxoglutarate + CO2 + NADPH + H+ (R00267, EC 1.1.1.42). Catalysed by isocitrate dehydrogenase: C1N71_11540.
4. 2-Oxoglutarate + Enzyme N6-(lipoyl)lysine => [Dihydrolipoyllysine-residue succinyltransferase] S-succinyldihydrolipoyllysine. 2-Oxoglutarate + Thiamin diphosphate <=> 3-Carboxy-1-hydroxypropyl-ThPP + CO2 (R00621, EC 1.2.4.2). Catalysed by multifunctional 2-oxoglutarate metabolism enzyme: kgd (C1N71_05375). Then: 3-Carboxy-1-hydroxypropyl-ThPP + Enzyme N6-(lipoyl)lysine <=> [Dihydrolipoyllysine-residue succinyltransferase] S-succinyldihydrolipoyllysine + Thiamin diphosphate (R03316, EC 1.2.4.2). Catalysed by multifunctional 2-oxoglutarate metabolism enzyme: kgd. Alternatively: 2-Oxoglutarate + Enzyme N6-(lipoyl)lysine <=> [Dihydrolipoyllysine-residue succinyltransferase] S-succinyldihydrolipoyllysine + CO2 (R01700, EC 1.2.4.2). Catalysed by multifunctional 2-oxoglutarate metabolism enzyme: kgd.
5. [Dihydrolipoyllysine-residue succinyltransferase] S-succinyldihydrolipoyllysine => Succinyl-CoA + Enzyme N6-(dihydrolipoyl)lysine. Succinyl-CoA + Enzyme N6-(dihydrolipoyl)lysine <=> CoA + [Dihydrolipoyllysine-residue succinyltransferase] S-succinyldihydrolipoyllysine (R02570, EC 2.3.1.61). Catalysed by multifunctional 2-oxoglutarate metabolism enzyme: kgd.
6. Enzyme N6-(dihydrolipoyl)lysine <=> Enzyme N6-(lipoyl)lysine. Enzyme N6-(dihydrolipoyl)lysine + NAD+ <=> Enzyme N6-(lipoyl)lysine + NADH + H+ (R07618, EC 1.8.1.4). Catalysed by dihydrolipoyl dehydrogenase: lpdA (C1N71_08010).
7. Succinyl-CoA <=> Succinate. ATP + Succinate + CoA <=> ADP + Orthophosphate + Succinyl-CoA (R00405, EC 6.2.1.5). Catalysed by succinyl-CoA synthetase alpha subunit: C1N71_11555; succinyl-CoA synthetase beta subunit: C1N71_11560.
8. Succinate <=> Fumarate. Quinone + Succinate <=> Hydroquinone + Fumarate (R02164, EC 1.3.5.1). Catalysed by succinate dehydrogenase flavoprotein subunit: C1N71_03430; succinate dehydrogenase iron-sulfur subunit: C1N71_03425; succinate dehydrogenase cytochrome b subunit: sdhC (C1N71_03440); succinate dehydrogenase membrane anchor subunit: sdhD (C1N71_03435).
9. Fumarate <=> (S)-Malate. (S)-Malate <=> Fumarate + H2O (R01082, EC 4.2.1.2). Catalysed by fumarate hydratase, class II: aspA (C1N71_10490).
10. (S)-Malate <=> Oxaloacetate. (S)-Malate + Quinone <=> Oxaloacetate + Hydroquinone (R00361, EC 1.1.5.4). Catalysed by malate dehydrogenase (quinone): C1N71_03110.

Valine/isoleucine biosynthesis, pyruvate => valine / 2-oxobutanoate => isoleucine (module M00019, complete in this genome):
1. Pyruvate <=> (S)-2-Acetolactate. (S)-2-Acetolactate + CO2 <=> 2 Pyruvate (R00226, EC 2.2.1.6). Catalysed by acetolactate synthase I/II/III large subunit: C1N71_00710, C1N71_01090, C1N71_04195, C1N71_12785; acetolactate synthase I/III small subunit: C1N71_04200.
2. (S)-2-Acetolactate <=> 3-Hydroxy-3-methyl-2-oxobutanoic acid (R05071, EC 1.1.1.86). Catalysed by ketol-acid reductoisomerase: C1N71_04205.
3. 3-Hydroxy-3-methyl-2-oxobutanoic acid => (R)-2,3-Dihydroxy-3-methylbutanoate. (R)-2,3-Dihydroxy-3-methylbutanoate + NADP+ <=> 3-Hydroxy-3-methyl-2-oxobutanoic acid + NADPH + H+ (R04440, EC 1.1.1.86). Catalysed by ketol-acid reductoisomerase: C1N71_04205.
Alternative to steps 2-3: (S)-2-Acetolactate => (R)-2,3-Dihydroxy-3-methylbutanoate. (R)-2,3-Dihydroxy-3-methylbutanoate + NADP+ <=> (S)-2-Acetolactate + NADPH + H+ (R04439, EC 1.1.1.86). Catalysed by ketol-acid reductoisomerase: C1N71_04205.
4. (R)-2,3-Dihydroxy-3-methylbutanoate <=> 3-Methyl-2-oxobutanoic acid. (R)-2,3-Dihydroxy-3-methylbutanoate <=> 3-Methyl-2-oxobutanoic acid + H2O (R04441, EC 4.2.1.9). Catalysed by dihydroxy-acid dehydratase: ilvD (C1N71_04190).
5. 3-Methyl-2-oxobutanoic acid <=> L-Valine. L-Valine + 2-Oxoglutarate <=> 3-Methyl-2-oxobutanoic acid + L-Glutamate (R01214, EC 2.6.1.42). Catalysed by branched-chain amino acid aminotransferase: C1N71_04315.
6. New starting compound: 2-Oxobutanoate <=> (S)-2-Aceto-2-hydroxybutanoate. Pyruvate + 2-Oxobutanoate <=> (S)-2-Aceto-2-hydroxybutanoate + CO2 (R08648, EC 2.2.1.6). Catalysed by acetolactate synthase I/II/III large subunit: C1N71_00710, C1N71_01090, C1N71_04195, C1N71_12785; acetolactate synthase I/III small subunit: C1N71_04200.
7. (S)-2-Aceto-2-hydroxybutanoate <=> (R)-3-Hydroxy-3-methyl-2-oxopentanoate (R05069, EC 1.1.1.86). Catalysed by ketol-acid reductoisomerase: C1N71_04205.
8. (R)-3-Hydroxy-3-methyl-2-oxopentanoate => (R)-2,3-Dihydroxy-3-methylpentanoate. (R)-2,3-Dihydroxy-3-methylpentanoate + NADP+ <=> (R)-3-Hydroxy-3-methyl-2-oxopentanoate + NADPH + H+ (R05068, EC 1.1.1.86). Catalysed by ketol-acid reductoisomerase: C1N71_04205.
9. (R)-2,3-Dihydroxy-3-methylpentanoate <=> (S)-3-Methyl-2-oxopentanoic acid. (R)-2,3-Dihydroxy-3-methylpentanoate <=> (S)-3-Methyl-2-oxopentanoic acid + H2O (R05070, EC 4.2.1.9). Catalysed by dihydroxy-acid dehydratase: ilvD.
10. (S)-3-Methyl-2-oxopentanoic acid <=> L-Isoleucine. L-Isoleucine + 2-Oxoglutarate <=> (S)-3-Methyl-2-oxopentanoic acid + L-Glutamate (R02199, EC 2.6.1.42). Catalysed by branched-chain amino acid aminotransferase: C1N71_04315.

Glycolysis (Embden-Meyerhof pathway), glucose => pyruvate (module M00001, complete in this genome):
1. alpha-D-Glucose <=> alpha-D-Glucose 6-phosphate. ATP + alpha-D-Glucose <=> ADP + alpha-D-Glucose 6-phosphate (R01786, EC 2.7.1.2). Catalysed by glucokinase: C1N71_01440, C1N71_11450. Alternatively: Polyphosphate + alpha-D-Glucose <=> Polyphosphate + alpha-D-Glucose 6-phosphate (R02189, EC 2.7.1.63). Catalysed by polyphosphate glucokinase: C1N71_08080.
2. alpha-D-Glucose 6-phosphate <=> D-Fructose 6-phosphate. Reaction R13199 (C1N71_07330), as in step 9 of module M00004.
3. D-Fructose 6-phosphate <=> D-Fructose 1,6-bisphosphate. ATP + D-Fructose 6-phosphate <=> ADP + D-Fructose 1,6-bisphosphate (R00756, EC 2.7.1.11). Catalysed by ATP-dependent phosphofructokinase / diphosphate-dependent phosphofructokinase: C1N71_05310.
4. D-Fructose 1,6-bisphosphate <=> Glycerone phosphate + D-Glyceraldehyde 3-phosphate (R01068, EC 4.1.2.13). Catalysed by fructose-bisphosphate aldolase, class II: C1N71_10445.
5. Glycerone phosphate <=> D-Glyceraldehyde 3-phosphate. D-Glyceraldehyde 3-phosphate <=> Glycerone phosphate (R01015, EC 5.3.1.1). Catalysed by triosephosphate isomerase (TIM): C1N71_07360.
6. D-Glyceraldehyde 3-phosphate <=> 3-Phospho-D-glyceroyl phosphate. D-Glyceraldehyde 3-phosphate + Orthophosphate + NAD+ <=> 3-Phospho-D-glyceroyl phosphate + NADH + H+ (R01061, EC 1.2.1.12). Catalysed by glyceraldehyde 3-phosphate dehydrogenase (phosphorylating): gap (C1N71_07370), C1N71_09065.
7. 3-Phospho-D-glyceroyl phosphate <=> 3-Phospho-D-glycerate. ATP + 3-Phospho-D-glycerate <=> ADP + 3-Phospho-D-glyceroyl phosphate (R01512, EC 2.7.2.3). Catalysed by phosphoglycerate kinase: pgk (C1N71_07365).
8. 3-Phospho-D-glycerate <=> 2-Phospho-D-glycerate. 2-Phospho-D-glycerate <=> 3-Phospho-D-glycerate (R01518, EC 5.4.2.11). Catalysed by 2,3-bisphosphoglycerate-dependent phosphoglycerate mutase: C1N71_11170.
9. 2-Phospho-D-glycerate <=> Phosphoenolpyruvate. 2-Phospho-D-glycerate <=> Phosphoenolpyruvate + H2O (R00658, EC 4.2.1.11). Catalysed by enolase 1/2/3: C1N71_04015.
10. Phosphoenolpyruvate <=> Pyruvate. ATP + Pyruvate <=> ADP + Phosphoenolpyruvate (R00200, EC 2.7.1.40). Catalysed by pyruvate kinase: pyk (C1N71_07500).

Histidine biosynthesis, PRPP => histidine (module M00026, complete in this genome):
1. 5-Phospho-alpha-D-ribose 1-diphosphate <=> 1-(5-Phospho-D-ribosyl)-ATP. 1-(5-Phospho-D-ribosyl)-ATP + Diphosphate <=> ATP + 5-Phospho-alpha-D-ribose 1-diphosphate (R01071, EC 2.4.2.17). Catalysed by ATP phosphoribosyltransferase: C1N71_07560.
2. 1-(5-Phospho-D-ribosyl)-ATP <=> Phosphoribosyl-AMP. 1-(5-Phospho-D-ribosyl)-ATP + H2O <=> Phosphoribosyl-AMP + Diphosphate (R04035, EC 3.6.1.31). Catalysed by phosphoribosyl-ATP pyrophosphohydrolase: C1N71_07565.
3. Phosphoribosyl-AMP <=> 5-(5-Phospho-D-ribosylaminoformimino)-1-(5-phosphoribosyl)-imidazole-4-carboxamide. Phosphoribosyl-AMP + H2O <=> 5-(5-Phospho-D-ribosylaminoformimino)-1-(5-phosphoribosyl)-imidazole-4-carboxamide (R04037, EC 3.5.4.19). Catalysed by phosphoribosyl-AMP cyclohydrolase: C1N71_07550.
4. 5-(5-Phospho-D-ribosylaminoformimino)-1-(5-phosphoribosyl)-imidazole-4-carboxamide <=> N-(5'-Phospho-D-1'-ribulosylformimino)-5-amino-1-(5''-phospho-D-ribosyl)-4-imidazolecarboxamide (R04640, EC 5.3.1.16). Catalysed by phosphoribosyl isomerase A: C1N71_09380.
5. N-(5'-Phospho-D-1'-ribulosylformimino)-5-amino-1-(5''-phospho-D-ribosyl)-4-imidazolecarboxamide <=> D-erythro-1-(Imidazol-4-yl)glycerol 3-phosphate. N-(5'-Phospho-D-1'-ribulosylformimino)-5-amino-1-(5''-phospho-D-ribosyl)-4-imidazolecarboxamide + L-Glutamine <=> D-erythro-1-(Imidazol-4-yl)glycerol 3-phosphate + 1-(5'-Phosphoribosyl)-5-amino-4-imidazolecarboxamide + L-Glutamate (R04558, EC 4.3.2.10). Catalysed by imidazole glycerol-phosphate synthase subunit HisF: C1N71_07555; imidazole glycerol-phosphate synthase subunit HisH: C1N71_09385.
6. D-erythro-1-(Imidazol-4-yl)glycerol 3-phosphate <=> 3-(Imidazol-4-yl)-2-oxopropyl phosphate. D-erythro-1-(Imidazol-4-yl)glycerol 3-phosphate <=> 3-(Imidazol-4-yl)-2-oxopropyl phosphate + H2O (R03457, EC 4.2.1.19). Catalysed by imidazoleglycerol-phosphate dehydratase: C1N71_09390.
7. 3-(Imidazol-4-yl)-2-oxopropyl phosphate <=> L-Histidinol phosphate. L-Histidinol phosphate + 2-Oxoglutarate <=> 3-(Imidazol-4-yl)-2-oxopropyl phosphate + L-Glutamate (R03243, EC 2.6.1.9). Catalysed by histidinol-phosphate aminotransferase: C1N71_09395, C1N71_14410.
8. L-Histidinol phosphate <=> L-Histidinol. L-Histidinol phosphate + H2O <=> L-Histidinol + Orthophosphate (R03013, EC 3.1.3.15). Catalysed by histidinol-phosphatase: C1N71_05335.
9. L-Histidinol <=> L-Histidinal. L-Histidinol + NAD+ <=> L-Histidinal + NADH + H+ (R03012, EC 1.1.1.23). Catalysed by histidinol dehydrogenase: hisD (C1N71_08690).
10. L-Histidinal <=> L-Histidine. L-Histidinal + H2O + NAD+ <=> L-Histidine + NADH + H+ (R01163, EC 1.1.1.23). Catalysed by histidinol dehydrogenase: hisD.

Lysine biosynthesis, succinyl-DAP pathway, aspartate => lysine (module M00016, complete in this genome):
1. L-Aspartate <=> 4-Phospho-L-aspartate. ATP + L-Aspartate <=> ADP + 4-Phospho-L-aspartate (R00480, EC 2.7.2.4). Catalysed by aspartate kinase: C1N71_03100.
2. 4-Phospho-L-aspartate <=> L-Aspartate 4-semialdehyde. L-Aspartate 4-semialdehyde + Orthophosphate + NADP+ <=> 4-Phospho-L-aspartate + NADPH + H+ (R02291, EC 1.2.1.11). Catalysed by aspartate-semialdehyde dehydrogenase: C1N71_03105.
3. L-Aspartate 4-semialdehyde <=> (2S,4S)-4-Hydroxy-2,3,4,5-tetrahydrodipicolinate. L-Aspartate 4-semialdehyde + Pyruvate <=> (2S,4S)-4-Hydroxy-2,3,4,5-tetrahydrodipicolinate + H2O (R10147, EC 4.3.3.7). Catalysed by 4-hydroxy-tetrahydrodipicolinate synthase: dapA (C1N71_09500).
4. (2S,4S)-4-Hydroxy-2,3,4,5-tetrahydrodipicolinate <=> 2,3,4,5-Tetrahydrodipicolinate. 2,3,4,5-Tetrahydrodipicolinate + NAD+ + H2O <=> (2S,4S)-4-Hydroxy-2,3,4,5-tetrahydrodipicolinate + NADH + H+ (R04198, EC 1.17.1.8). Catalysed by 4-hydroxy-tetrahydrodipicolinate reductase: dapB (C1N71_09520). Alternatively: 2,3,4,5-Tetrahydrodipicolinate + NADP+ + H2O <=> (2S,4S)-4-Hydroxy-2,3,4,5-tetrahydrodipicolinate + NADPH + H+ (R04199, EC 1.17.1.8). Catalysed by 4-hydroxy-tetrahydrodipicolinate reductase: dapB.
5. 2,3,4,5-Tetrahydrodipicolinate <=> N-Succinyl-2-L-amino-6-oxoheptanedioate. Succinyl-CoA + 2,3,4,5-Tetrahydrodipicolinate + H2O <=> CoA + N-Succinyl-2-L-amino-6-oxoheptanedioate (R04365, EC 2.3.1.117). Catalysed by 2,3,4,5-tetrahydropyridine-2,6-dicarboxylate N-succinyltransferase: C1N71_04835.
6. N-Succinyl-2-L-amino-6-oxoheptanedioate <=> N-Succinyl-LL-2,6-diaminoheptanedioate. N-Succinyl-LL-2,6-diaminoheptanedioate + 2-Oxoglutarate <=> N-Succinyl-2-L-amino-6-oxoheptanedioate + L-Glutamate (R04475, EC 2.6.1.17). Catalysed by N-succinyldiaminopimelate aminotransferase: C1N71_05055.
7. N-Succinyl-LL-2,6-diaminoheptanedioate <=> LL-2,6-Diaminoheptanedioate. N-Succinyl-LL-2,6-diaminoheptanedioate + H2O <=> Succinate + LL-2,6-Diaminoheptanedioate (R02734, EC 3.5.1.18). Catalysed by succinyl-diaminopimelate desuccinylase: C1N71_04840, C1N71_13010.
8. LL-2,6-Diaminoheptanedioate <=> meso-2,6-Diaminoheptanedioate (R02735, EC 5.1.1.7). Catalysed by diaminopimelate epimerase: C1N71_09420.
9. meso-2,6-Diaminoheptanedioate <=> L-Lysine. meso-2,6-Diaminoheptanedioate <=> L-Lysine + CO2 (R00451, EC 4.1.1.20). Catalysed by diaminopimelate decarboxylase: lysA (C1N71_09995).

Gluconeogenesis, oxaloacetate => fructose-6P (module M00003, complete in this genome):
1. Oxaloacetate <=> Phosphoenolpyruvate. GTP + Oxaloacetate <=> GDP + Phosphoenolpyruvate + CO2 (R00431, EC 4.1.1.32). Catalysed by phosphoenolpyruvate carboxykinase (GTP): C1N71_10080. Alternatively: ITP + Oxaloacetate <=> IDP + Phosphoenolpyruvate + CO2 (R00726, EC 4.1.1.32). Catalysed by phosphoenolpyruvate carboxykinase (GTP): C1N71_10080.
2. Phosphoenolpyruvate <=> 2-Phospho-D-glycerate. Reaction R00658 (C1N71_04015), as in step 9 of module M00001.
3. 2-Phospho-D-glycerate <=> 3-Phospho-D-glycerate. Reaction R01518 (C1N71_11170), as in step 8 of module M00001.
4. 3-Phospho-D-glycerate <=> 3-Phospho-D-glyceroyl phosphate. Reaction R01512 (pgk), as in step 7 of module M00001.
5. 3-Phospho-D-glyceroyl phosphate <=> D-Glyceraldehyde 3-phosphate. Reaction R01061 (gap, C1N71_09065), as in step 6 of module M00001.
6. D-Glyceraldehyde 3-phosphate <=> Glycerone phosphate. Reaction R01015 (C1N71_07360), as in step 5 of module M00001.
7. Glycerone phosphate + D-Glyceraldehyde 3-phosphate <=> D-Fructose 1,6-bisphosphate. Reaction R01068 (C1N71_10445), as in step 4 of module M00001.
8. D-Fructose 1,6-bisphosphate <=> D-Fructose 6-phosphate. D-Fructose 1,6-bisphosphate + H2O <=> D-Fructose 6-phosphate + Orthophosphate (R00762, EC 3.1.3.11). Catalysed by fructose-1,6-bisphosphatase II: glpX (C1N71_10365).

Methionine biosynthesis, aspartate => homoserine => methionine (module M00017, complete in this genome):
1. L-Aspartate <=> 4-Phospho-L-aspartate. Reaction R00480 (C1N71_03100), as in step 1 of module M00016.
2. 4-Phospho-L-aspartate <=> L-Aspartate 4-semialdehyde. Reaction R02291 (C1N71_03105), as in step 2 of module M00016.
3. L-Aspartate 4-semialdehyde <=> L-Homoserine. L-Homoserine + NAD+ <=> L-Aspartate 4-semialdehyde + NADH + H+ (R01773, EC 1.1.1.3). Catalysed by homoserine dehydrogenase: C1N71_09990. Alternatively: L-Homoserine + NADP+ <=> L-Aspartate 4-semialdehyde + NADPH + H+ (R01775, EC 1.1.1.3). Catalysed by homoserine dehydrogenase: C1N71_09990.
4. L-Homoserine <=> O-Succinyl-L-homoserine. Succinyl-CoA + L-Homoserine <=> CoA + O-Succinyl-L-homoserine (R01777, EC 2.3.1.46). Catalysed by homoserine O-acetyltransferase/O-succinyltransferase: C1N71_05410.
5. O-Succinyl-L-homoserine <=> L-Cystathionine. O-Succinyl-L-homoserine + L-Cysteine <=> L-Cystathionine + Succinate (R03260, EC 2.5.1.48). Catalysed by cystathionine gamma-synthase: C1N71_03005, C1N71_06930.
6. From the product of step 3: L-Homoserine <=> O-Phospho-L-homoserine. ATP + L-Homoserine <=> ADP + O-Phospho-L-homoserine (R01771, EC 2.7.1.39). Catalysed by homoserine kinase: C1N71_09980.
7. O-Phospho-L-homoserine <=> L-Cystathionine. Reaction R13363. No gene is listed for this step.
8. L-Cystathionine <=> L-Homocysteine. L-Cystathionine + H2O <=> L-Homocysteine + Ammonia + Pyruvate (R01286, EC 4.4.1.13). Catalysed by cysteine-S-conjugate beta-lyase: C1N71_13720.
9. L-Homocysteine <=> L-Methionine. 5-Methyltetrahydropteroyltri-L-glutamate + L-Homocysteine <=> Tetrahydropteroyltri-L-glutamate + L-Methionine (R04405, EC 2.1.1.14). Catalysed by 5-methyltetrahydropteroyltriglutamate--homocysteine methyltransferase: C1N71_04505.

Riboflavin biosynthesis, plants and bacteria, GTP => riboflavin/FMN/FAD (module M00125, complete in this genome):
1. GTP <=> 2,5-Diamino-6-(5-phospho-D-ribosylamino)pyrimidin-4(3H)-one. GTP + 4 H2O <=> Formate + 2,5-Diamino-6-(5-phospho-D-ribosylamino)pyrimidin-4(3H)-one + 2 Orthophosphate (R00425, EC 3.5.4.25). Catalysed by 3,4-dihydroxy 2-butanone 4-phosphate synthase / GTP cyclohydrolase II: C1N71_03380.
2. 2,5-Diamino-6-(5-phospho-D-ribosylamino)pyrimidin-4(3H)-one <=> 5-Amino-6-(5'-phosphoribosylamino)uracil. 2,5-Diamino-6-(5-phospho-D-ribosylamino)pyrimidin-4(3H)-one + H2O <=> 5-Amino-6-(5'-phosphoribosylamino)uracil + Ammonia (R03459, EC 3.5.4.26). Catalysed by diaminohydroxyphosphoribosylaminopyrimidine deaminase / 5-amino-6-(5-phosphoribosylamino)uracil reductase: ribD (C1N71_03390).
3. 5-Amino-6-(5'-phosphoribosylamino)uracil <=> 5-Amino-6-(5'-phospho-D-ribitylamino)uracil. 5-Amino-6-(5'-phospho-D-ribitylamino)uracil + NADP+ <=> 5-Amino-6-(5'-phosphoribosylamino)uracil + NADPH + H+ (R03458, EC 1.1.1.193). Catalysed by diaminohydroxyphosphoribosylaminopyrimidine deaminase / 5-amino-6-(5-phosphoribosylamino)uracil reductase: ribD.
4. 5-Amino-6-(5'-phospho-D-ribitylamino)uracil <=> 5-Amino-6-(1-D-ribitylamino)uracil. Reaction R07280. No gene is listed for this step.
5. New starting compound: D-Ribulose 5-phosphate <=> L-3,4-Dihydroxybutan-2-one 4-phosphate. D-Ribulose 5-phosphate <=> L-3,4-Dihydroxybutan-2-one 4-phosphate + Formate (R07281, EC 4.1.99.12). Catalysed by 3,4-dihydroxy 2-butanone 4-phosphate synthase / GTP cyclohydrolase II: C1N71_03380.
6. 5-Amino-6-(1-D-ribitylamino)uracil + L-3,4-Dihydroxybutan-2-one 4-phosphate <=> 6,7-Dimethyl-8-(D-ribityl)lumazine. 5-Amino-6-(1-D-ribitylamino)uracil + L-3,4-Dihydroxybutan-2-one 4-phosphate <=> 6,7-Dimethyl-8-(D-ribityl)lumazine + 2 H2O + Orthophosphate (R04457, EC 2.5.1.78). Catalysed by 6,7-dimethyl-8-ribityllumazine synthase: C1N71_03375.
7. 6,7-Dimethyl-8-(D-ribityl)lumazine <=> Riboflavin. 2 6,7-Dimethyl-8-(D-ribityl)lumazine <=> Riboflavin + 5-Amino-6-(1-D-ribitylamino)uracil (R00066, EC 2.5.1.9). Catalysed by riboflavin synthase: C1N71_03385.
8. Riboflavin <=> FMN. ATP + Riboflavin <=> ADP + FMN (R00549, EC 2.7.1.26). Catalysed by riboflavin kinase / FMN adenylyltransferase: C1N71_09590.
9. FMN <=> FAD. ATP + FMN <=> Diphosphate + FAD (R00161, EC 2.7.7.2). Catalysed by riboflavin kinase / FMN adenylyltransferase: C1N71_09590.

Deoxyribonucleotide biosynthesis, ADP/GDP/CDP/UDP => dATP/dGTP/dCTP/dUTP (module M00053, complete in this genome):
1. ADP <=> dADP. dADP + Thioredoxin disulfide + H2O <=> Thioredoxin + ADP (R02017, EC 1.17.4.1). Catalysed by ribonucleoside-diphosphate reductase alpha chain: C1N71_14015; ribonucleoside-diphosphate reductase beta chain: nrdF (C1N71_14020).
2. dADP <=> dATP. ATP + dADP <=> ADP + dATP (R01137, EC 2.7.4.6). Catalysed by nucleoside-diphosphate kinase: C1N71_06215.
3. New starting compound: GDP <=> dGDP. dGDP + Thioredoxin disulfide + H2O <=> GDP + Thioredoxin (R02019, EC 1.17.4.1). Catalysed by ribonucleoside-diphosphate reductase alpha chain: C1N71_14015; ribonucleoside-diphosphate reductase beta chain: nrdF.
4. dGDP <=> dGTP. ATP + dGDP <=> ADP + dGTP (R01857, EC 2.7.4.6). Catalysed by nucleoside-diphosphate kinase: C1N71_06215.
5. New starting compound: CDP <=> dCDP. dCDP + Thioredoxin disulfide + H2O <=> Thioredoxin + CDP (R02024, EC 1.17.4.1). Catalysed by ribonucleoside-diphosphate reductase alpha chain: C1N71_14015; ribonucleoside-diphosphate reductase beta chain: nrdF.
6. dCDP <=> dCTP. ATP + dCDP <=> ADP + dCTP (R02326, EC 2.7.4.6). Catalysed by nucleoside-diphosphate kinase: C1N71_06215.
7. New starting compound: UDP <=> dUDP. dUDP + Thioredoxin disulfide + H2O <=> Thioredoxin + UDP (R02018, EC 1.17.4.1). Catalysed by ribonucleoside-diphosphate reductase alpha chain: C1N71_14015; ribonucleoside-diphosphate reductase beta chain: nrdF.
8. dUDP <=> dUTP. ATP + dUDP <=> ADP + dUTP (R02331, EC 2.7.4.6). Catalysed by nucleoside-diphosphate kinase: C1N71_06215.

C5 isoprenoid biosynthesis, mevalonate pathway (module M00095, complete in this genome):
1. Acetyl-CoA <=> Acetoacetyl-CoA. 2 Acetyl-CoA <=> CoA + Acetoacetyl-CoA (R00238, EC 2.3.1.16, 2.3.1.9). Catalysed by acetyl-CoA C-acetyltransferase: C1N71_08885; acetyl-CoA acyltransferase: C1N71_07865, C1N71_10775.
2. Acetoacetyl-CoA + Acetyl-CoA <=> (S)-3-Hydroxy-3-methylglutaryl-CoA. (S)-3-Hydroxy-3-methylglutaryl-CoA + CoA <=> Acetyl-CoA + H2O + Acetoacetyl-CoA (R01978, EC 2.3.3.10). Catalysed by hydroxymethylglutaryl-CoA synthase: C1N71_05250.
3. (S)-3-Hydroxy-3-methylglutaryl-CoA <=> (R)-Mevalonate. (R)-Mevalonate + CoA + 2 NADP+ <=> (S)-3-Hydroxy-3-methylglutaryl-CoA + 2 NADPH + 2 H+ (R02082, EC 1.1.1.34). Catalysed by hydroxymethylglutaryl-CoA reductase (NADPH): C1N71_05255.
4. (R)-Mevalonate <=> (R)-5-Phosphomevalonate. ATP + (R)-Mevalonate <=> ADP + (R)-5-Phosphomevalonate (R02245, EC 2.7.1.36). Catalysed by mevalonate kinase: mvk (C1N71_05275).
5. (R)-5-Phosphomevalonate <=> (R)-5-Diphosphomevalonate. ATP + (R)-5-Phosphomevalonate <=> ADP + (R)-5-Diphosphomevalonate (R03245, EC 2.7.4.2). Catalysed by phosphomevalonate kinase: C1N71_05265.
6. (R)-5-Diphosphomevalonate <=> Isopentenyl diphosphate. ATP + (R)-5-Diphosphomevalonate <=> ADP + Orthophosphate + Isopentenyl diphosphate + CO2 (R01121, EC 4.1.1.33). Catalysed by diphosphomevalonate decarboxylase: mvaD (C1N71_05270).
7. Isopentenyl diphosphate <=> Dimethylallyl diphosphate (R01123, EC 5.3.3.2). Catalysed by isopentenyl-diphosphate Delta-isomerase: C1N71_05260, C1N71_14180.

UDP-MurNAc biosynthesis, Fru-6P => UDP-MurNAc (module M00995, complete in this genome):
1. D-Fructose 6-phosphate <=> D-Glucosamine 6-phosphate. L-Glutamine + D-Fructose 6-phosphate <=> L-Glutamate + D-Glucosamine 6-phosphate (R00768, EC 2.6.1.16). Catalysed by glutamine---fructose-6-phosphate transaminase (isomerizing): glmS (C1N71_11820).
2. D-Glucosamine 6-phosphate <=> alpha-D-Glucosamine 1-phosphate. alpha-D-Glucosamine 1-phosphate <=> D-Glucosamine 6-phosphate (R02060, EC 5.4.2.10). Catalysed by phosphoglucosamine mutase: C1N71_11840.
3. alpha-D-Glucosamine 1-phosphate <=> N-Acetyl-alpha-D-glucosamine 1-phosphate. Acetyl-CoA + alpha-D-Glucosamine 1-phosphate <=> CoA + N-Acetyl-alpha-D-glucosamine 1-phosphate (R05332, EC 2.3.1.157). Catalysed by bifunctional UDP-N-acetylglucosamine pyrophosphorylase / glucosamine-1-phosphate N-acetyltransferase: glmU (C1N71_03850).
4. N-Acetyl-alpha-D-glucosamine 1-phosphate <=> UDP-N-acetyl-alpha-D-glucosamine. UTP + N-Acetyl-alpha-D-glucosamine 1-phosphate <=> Diphosphate + UDP-N-acetyl-alpha-D-glucosamine (R00416, EC 2.7.7.23). Catalysed by bifunctional UDP-N-acetylglucosamine pyrophosphorylase / glucosamine-1-phosphate N-acetyltransferase: glmU.
5. UDP-N-acetyl-alpha-D-glucosamine <=> UDP-N-acetyl-3-(1-carboxyvinyl)-D-glucosamine. Phosphoenolpyruvate + UDP-N-acetyl-alpha-D-glucosamine <=> UDP-N-acetyl-3-(1-carboxyvinyl)-D-glucosamine + Orthophosphate (R00660, EC 2.5.1.7). Catalysed by UDP-N-acetylglucosamine 1-carboxyvinyltransferase: murA (C1N71_04525).
6. UDP-N-acetyl-3-(1-carboxyvinyl)-D-glucosamine <=> UDP-N-acetylmuramate. UDP-N-acetylmuramate + NAD+ <=> UDP-N-acetyl-3-(1-carboxyvinyl)-D-glucosamine + NADH + H+ (R03191, EC 1.3.1.98). Catalysed by UDP-N-acetylmuramate dehydrogenase: C1N71_02860. Alternatively: UDP-N-acetylmuramate + NADP+ <=> UDP-N-acetyl-3-(1-carboxyvinyl)-D-glucosamine + NADPH + H+ (R03192, EC 1.3.1.98). Catalysed by UDP-N-acetylmuramate dehydrogenase: C1N71_02860.

Methylcitrate cycle (module M00982, complete in this genome):
1. Oxaloacetate + Propanoyl-CoA <=> 2-Methylcitrate. 2-Methylcitrate + CoA <=> Propanoyl-CoA + Oxaloacetate + H2O (R00931, EC 2.3.3.5). Catalysed by 2-methylcitrate synthase: C1N71_06340.
2. 2-Methylcitrate <=> 2-Methyl-trans-aconitate. Reaction R11263. No gene is listed for this step.
3. 2-Methyl-trans-aconitate <=> (Z)-But-2-ene-1,2,3-tricarboxylate. Reaction R11264. No gene is listed for this step.
Alternative to steps 2-3: 2-Methylcitrate <=> (Z)-But-2-ene-1,2,3-tricarboxylate. 2-Methylcitrate <=> (Z)-But-2-ene-1,2,3-tricarboxylate + H2O (R04424, EC 4.2.1.79). Catalysed by 2-methylcitrate dehydratase: C1N71_06350.
4. (Z)-But-2-ene-1,2,3-tricarboxylate <=> (2S,3R)-3-Hydroxybutane-1,2,3-tricarboxylate. (2S,3R)-3-Hydroxybutane-1,2,3-tricarboxylate <=> (Z)-But-2-ene-1,2,3-tricarboxylate + H2O (R04425, EC 4.2.1.99). Catalysed by aconitate hydratase A / 2-methylisocitrate dehydratase: acnA.
5. (2S,3R)-3-Hydroxybutane-1,2,3-tricarboxylate <=> Succinate. (2S,3R)-3-Hydroxybutane-1,2,3-tricarboxylate <=> Pyruvate + Succinate (R00409, EC 4.1.3.30). Catalysed by methylisocitrate lyase: prpB (C1N71_06345).
6. Succinate <=> Fumarate. Reaction R02164 (C1N71_03430, C1N71_03425, sdhC, sdhD), as in step 8 of module M00009.
7. Fumarate <=> (S)-Malate. Reaction R01082 (aspA), as in step 9 of module M00009.
8. (S)-Malate <=> Oxaloacetate. Reaction R00361 (C1N71_03110), as in step 10 of module M00009.

Pyrimidine deoxyribonucleotide biosynthesis, UDP => dTTP (module M00938, complete in this genome):
1. UDP <=> dUDP. Reaction R02018 (C1N71_14015, nrdF), as in step 7 of module M00053.
2. dUDP <=> dUTP. Reaction R02331 (C1N71_06215), as in step 8 of module M00053.
3. dUTP <=> dUMP. dUTP + H2O <=> dUMP + Diphosphate (R02100, EC 3.6.1.23). Catalysed by dUTP diphosphatase: C1N71_07915.
4. dUMP <=> dTMP. dUMP + 5,10-Methylenetetrahydrofolate <=> Dihydrofolate + dTMP (R02101, EC 2.1.1.45). Catalysed by thymidylate synthase: C1N71_09510.
5. dTMP <=> dTDP. ATP + dTMP <=> ADP + dTDP (R02094, EC 2.7.4.9). Catalysed by dTMP kinase: C1N71_03250.
6. dTDP <=> dTTP. ATP + dTDP <=> ADP + dTTP (R02093, EC 2.7.4.6). Catalysed by nucleoside-diphosphate kinase: C1N71_06215.

Ornithine-ammonia cycle (module M00978, complete in this genome):
1. Ammonia <=> L-Glutamine. ATP + L-Glutamate + Ammonia <=> ADP + Orthophosphate + L-Glutamine (R00253, EC 6.3.1.2). Catalysed by glutamine synthetase: glnA (C1N71_08030), C1N71_08050.
2. L-Glutamine <=> Carbamoyl phosphate. 2 ATP + L-Glutamine + HCO3- + H2O <=> 2 ADP + Orthophosphate + L-Glutamate + Carbamoyl phosphate (R00575, EC 6.3.5.5). Catalysed by carbamoyl-phosphate synthase large subunit: carB (C1N71_07615), C1N71_08155; carbamoyl-phosphate synthase small subunit: C1N71_07620.
3. Carbamoyl phosphate <=> L-Citrulline. Carbamoyl phosphate + L-Ornithine <=> Orthophosphate + L-Citrulline (R01398, EC 2.1.3.3). Catalysed by ornithine carbamoyltransferase: argF (C1N71_09295).
4. L-Citrulline <=> N-(L-Arginino)succinate. ATP + L-Citrulline + L-Aspartate <=> AMP + Diphosphate + N-(L-Arginino)succinate (R01954, EC 6.3.4.5). Catalysed by argininosuccinate synthase: C1N71_11435.
5. N-(L-Arginino)succinate <=> L-Arginine. N-(L-Arginino)succinate <=> Fumarate + L-Arginine (R01086, EC 4.3.2.1). Catalysed by argininosuccinate lyase: argH (C1N71_09285).
6. L-Arginine <=> CO2 + Ammonia. L-Arginine + 2 H2O <=> L-Ornithine + CO2 + 2 Ammonia (R13308, EC 3.5.3.27). Catalysed by arginine dihydrolase: C1N71_13645.

Guanine ribonucleotide biosynthesis, IMP => GDP,GTP (module M00050, complete in this genome):
1. IMP <=> Xanthosine 5'-phosphate. IMP + NAD+ + H2O <=> Xanthosine 5'-phosphate + NADH + H+ (R01130, EC 1.1.1.205). Catalysed by IMP dehydrogenase: C1N71_11715, C1N71_11735.
